YL31 (AGStecher/OMM12-Resource): bacterial bioluminescence
Organism: Flavonifractor plautii
20 reactions and 1 gene.

1. Palmitoyl-CoA hydrolase, EC 3.1.2.2
   H2O + Palmitoyl-CoA => H+ + CoA + Palmitate  (cytosol)

2. Dodecanoyl-[acyl-carrier-protein] hydrolase, EC 3.1.2.21
   H2O + Dodecanoyl-ACP => H+ + ACP + ddca  (cytosol)
   Genes: QQR06580_1

3. fatty-acyl-ACP hydrolase, EC 3.1.2.14
   H2O + Decanoyl-ACP => H+ + ACP + Decanoate  (cytosol)

4. fatty-acyl-ACP hydrolase, EC 3.1.2.14
   H2O + Myristoyl-ACP => H+ + ACP + Myristic acid  (cytosol)

5. fatty-acyl-ACP hydrolase, EC 3.1.2.14
   H2O + Octanoyl-ACP => H+ + ACP + octanoate  (cytosol)

6. decanoyl-CoA hydrolase, EC 3.1.2.2
   H2O + Decanoyl-CoA => H+ + CoA + Decanoate  (cytosol)

7. lauroyl-CoA hydrolase, EC 3.1.2.2
   H2O + Lauroyl-CoA => H+ + CoA + ddca  (cytosol)

8. myristoyl-CoA hydrolase, EC 3.1.2.2
   H2O + Myristoyl-CoA => H+ + CoA + Myristic acid  (cytosol)

9. Stearoyl-CoA hydrolase, EC 3.1.2.2
   H2O + strcoa => H+ + CoA + ocdca  (cytosol)

10. fatty-acyl-ACP hydrolase, EC 3.1.2.14
   H2O + Octadecanoyl-ACP => H+ + ACP + ocdca  (cytosol)

11. Icosanoyl-CoA hydrolase, EC 3.1.2.2
   H2O + Icosanoyl-CoA => 2 H+ + CoA + Arachidic acid  (cytosol)

12. Oleoyl-CoA hydrolase, EC 3.1.2.2
   H2O + Oleoyl-CoA => H+ + CoA + Oleate  (cytosol)

13. Linoleoyl-CoA hydrolase, EC 3.1.2.2
   H2O + Linoleoyl-CoA => 2 H+ + CoA + Linoleate  (cytosol)

14. rxn11713, EC 3.1.2.2
   H2O + alpha-Linolenoyl-CoA => 2 H+ + CoA + Linolenate  (cytosol)

15. rxn11714, EC 3.1.2.2
   H2O + (5Z,8Z,11Z,14Z,17Z)-Icosapentaenoyl-CoA => 2 H+ + CoA + Eicosapentaenoic acid  (cytosol)

16. rxn11715, EC 3.1.2.2
   H2O + (4Z,7Z,10Z,13Z,16Z,19Z)-Docosahexaenoyl-CoA => 2 H+ + CoA + Docosahexaenoic acid  (cytosol)

17. rxn11716, EC 3.1.2.2
   H2O + gamma-Linolenoyl-CoA => 2 H+ + CoA + Gamolenic acid  (cytosol)

18. rxn11717, EC 3.1.2.2
   H2O + 8,11,14-Icosatrienoyl-CoA => 2 H+ + CoA + 8,11,14-Icosatrienoate  (cytosol)

19. rxn11718, EC 3.1.2.2
   H2O + Arachidonyl-CoA => 2 H+ + CoA + Arachidonate  (cytosol)

20. RXN-9548, EC 3.1.2.14
   H2O + Stearoyl-[acyl-carrier protein] => H+ + ACP + ocdca  (cytosol)